Path2Models BMID000000142079: Valine, leucine and isoleucine biosynthesis
Organism: Alistipes shahii WAL 8301
12 reactions and 7 genes.
The model assigns no subsystems; reactions are grouped by the KEGG pathway of their KEGG reaction, so a group may be only a fragment of its pathway. Arrows are two-way because the pipeline did not curate directions.

- H2O + acetyl-CoA(4-) + pyruvate <=> H(+) + CoA + D-citramalate(2-) in the intracellular. R07399 (EC 2.3.1.182), encoded by AL1_28190.
- H2O + citraconate(2-) <=> D-citramalate(2-) in the intracellular. (R)-2-Methylmalate hydro-lyase (EC 4.2.1.35), encoded by AL1_28200 or AL1_28210.
- H2O + citraconate(2-) <=> D-erythro-3-methylmalate(2-) in the intracellular. R03898 (EC 4.2.1.35), encoded by AL1_28200 or AL1_28210.
- NADH(2-) + CO(2) + 2-oxobutanoate <=> D-erythro-3-methylmalate(2-) + NAD(+) in the intracellular. (2R,3S)-3-methylmalate:NAD+ oxidoreductase (EC 1.1.1.85, 1.1.1.n5), encoded by AL1_28180.
- H(+) + NADH(2-) + (2S)-2-isopropyl-3-oxosuccinate(2-) <=> NAD(+) + (2R,3S)-3-isopropylmalate(2-) in the intracellular. 3-Isopropylmalate:NAD+ oxidoreductase (EC 1.1.1.85), encoded by AL1_28180.
- (2R,3S)-3-isopropylmalate(2-) <=> 2-isopropylmaleate(2-) + H2O in the intracellular. 3-Isopropylmalate hydro-lyase (EC 4.2.1.33), encoded by AL1_28200 or AL1_28210.
- (2S)-2-isopropylmalate(2-) <=> 2-isopropylmaleate(2-) + H2O in the intracellular. 2-Isopropylmalate hydro-lyase (EC 4.2.1.33), encoded by AL1_28200 or AL1_28210.
- 2,3-dihydroxy-3-methylbutanoate <=> H2O + 3-methyl-2-oxobutanoate in the intracellular. 2,3-Dihydroxy-3-methylbutanoate hydro-lyase (EC 4.2.1.9), encoded by AL1_08320.
- H2O + (S)-3-methyl-2-oxovalerate <=> (2R,3R)-2,3-dihydroxy-3-methylpentanoate in the intracellular. (R)-2,3-Dihydroxy-3-methylpentanoate hydro-lyase (EC 4.2.1.9), encoded by AL1_08320.
- H(+) + 2-oxobutanoate + pyruvate <=> (S)-2-hydroxy-2-ethyl-3-oxobutanoate + CO(2) in the intracellular. pyruvate:2-oxobutanoate acetaldehydetransferase (decarboxylating) (EC 2.2.1.6, 4.1.3.18), encoded by AL1_08300 or AL1_08310.
- H(+) + 2 pyruvate <=> CO(2) + 2-acetyllactate in the intracellular. pyruvate:pyruvate acetaldehydetransferase (decarboxylating) (EC 2.2.1.6, 4.1.3.18), encoded by AL1_08300 or AL1_08310.
- H(+) + (2S)-2-isopropyl-3-oxosuccinate(2-) <=> CO(2) + 4-methyl-2-oxopentanoate in the intracellular. R01652 (EC 1.1.1.85), encoded by AL1_28180.